Model Exported from COBRA Toolbox (wosnat/Prochlorococcus_Model): Biomass Formation
Organism: Prochlorococcus marinus subsp. pastoris str. CCMP1986
14 reactions and 14 genes.

- 0.86165 UDP-glucuronate + 0.93753 CDP-3_6-dideoxy-D-mannose => Amino sugars pool in the cytoplasm. Amino Sugar synthesis, no gene assigned.
- L-Alanyl-tRNA + L-Lysyl-tRNA + L-Leucyl-tRNA + L-Arginyl-tRNA(Arg) + Glycyl-tRNA(Gly) + L-Methionyl-tRNA + L-Seryl-tRNA(Ser) + L-Valyl-tRNA(Val) + L-Prolyl-tRNA(Pro) + L-Tyrosyl-tRNA(Tyr) + L-Aspartyl-tRNA(Asp) + L-Glutamyl-tRNA(Glu) + L-Histidyl-tRNA(His) + L-Threonyl-tRNA(Thr) + L-Cysteinyl-tRNA(Cys) + L-Isoleucyl-tRNA(Ile) + N-Formylmethionyl-tRNA + L-Asparaginyl-tRNA(Asn) + L-Phenylalanyl-tRNA(Phe) + L-Tryptophanyl-tRNA(Trp) + Selenomethionyl-tRNA(Met) + L-Glutamyl-tRNA(Gln) + L-Aspartyl-tRNA(Asn) + L-Seryl-tRNA(Sec) => Artificial Protein biomass precursor + 24 tRNA in the cytoplasm. Artificial Protein Synthesis, no gene assigned.
- 0.35589 di-trans_poly-cis-Undecaprenyl diphosphate + 0.24892 Lipid A disaccharide + 0.33233 Peptidoglycan => Cell wall Biomass precursor in the cytoplasm. Cell wall formation, no gene assigned.
- 0.0234984 Amino Acid Pool biomass precursor + 104 H2O + 104 ATP + 0.0559911 Cell wall Biomass precursor + 0.0131267 DNA biomass precursor + 0.00111921 Free nucleic acids + 0.128431 lipid biomass precursor + 0.0425403 pigments biomass precursor + 0.649245 Protein biomass precursor + 0.0525068 RNA biomass precursor + 0.0324116 BioPool + 0.0268409 Trace metals and minerals => Biomass + 104 ADP + 104 Orthophosphate in the cytoplasm. Biomass formation, no gene assigned.
- 11.22 H2O + 11.22 ATP + 0.71257 dATP + 0.32109 dGTP + 0.32109 dCTP + 0.71257 dTTP => 11.22 ADP + 11.22 Orthophosphate + DNA biomass precursor in the cytoplasm. DNA formation, encoded by COBRAProtein1 [PMM0001] and COBRAProtein39 [PMM0129] and COBRAProtein246 [PMM0621] and COBRAProtein342 [PMM0945] and COBRAProtein391 [PMM1140] and COBRAProtein537 [PMM1647] and COBRAProtein541 [PMM1658] and COBRAProtein128 [PMM0304] and COBRAProtein274 [PMM0756] and COBRAProtein341 [PMM0942] and COBRAProtein505 [PMM1564] and COBRAProtein528 [PMM1615] and COBRAProtein547 [PMM1674].
- 2.0415 L-Glutamate + 0.25719 Glycine + 1.0449 L-Alanine + 0.17682 L-Lysine + 0.46616 L-Aspartate + 0.20897 L-Arginine + 1.3342 L-Glutamine + 0.37775 L-Serine + 0.04019 L-Methionine + 0.01607 L-Tryptophan + 0.04019 L-Phenylalanine + 0.04822 L-Tyrosine + 0.1286 L-Leucine + 0.22504 L-Histidine + 0.41392 L-Proline + 0.27327 L-Asparagine + 0.1286 L-Valine + 0.24916 L-Threonine + 0.10448 L-Isoleucine + 0.04019 L-Cystine => Amino Acid Pool biomass precursor in the cytoplasm. Free Amino Acids Composition, no gene assigned.
- Hexadecanoic acid + Octadecanoic_acid + Tetradecanoic acid => Free fatty acids in the cytoplasm. Free fatty acids synthesis, no gene assigned.
- 0.5576 Uracil + 0.46253 Adenine + 0.23387 Adenosine + 0.25802 Thymidine + 0.41356 Guanine + 0.23301 Inosine + 0.25594 Uridine + 0.23387 Deoxyguanosine + 0.56255 Cytosine + 0.22066 Guanosine + 0.25697 Cytidine + 0.27388 Deoxyuridine + 0.24876 Deoxyadenosine + 0.27507 Deoxycytidine + 0.2199 Xanthosine + 0.46596 Deoxyribose => Free nucleic acids in the cytoplasm. Free nucleic acids Composition, no gene assigned.
- 0.066667 Phosphatidylglycerol + 0.71373 1_2_Diacyl_3_beta_D_galactosyl_sn_glycerol_MGDG + 0.21259 Digalactosyl-diacylglycerol (DGDG) + 1.9398 Sulfoquinovosyldiacylglycerol (SQDG) => lipid biomass precursor in the cytoplasm. Lipid formation, no gene assigned.
- 0.0068503 Zn2+ + 0.0032539 Copper + 0.99717 Ca2+ + 0.00025689 Molybdenum + 0.001627 Cobalt ion + 3.5455 K+ + 4.8045 Magnesium cation + 8.8637 Cl- + 16.6195 Na+ + 0.0017982 Cadmium + 0.042814 Strontium cation + 0.064223 Fe2+ => Trace metals and minerals in the cytoplasm. Trace metal and mineral compostion, no gene assigned.
- 0.0001 beta-Carotene + 0.051802 (Divinyl)Chlorophyll b + 0.0001 all-trans-zeta-Carotene + 0.02618 Lycopene + 0.14328 alpha-Carotene + 0.0001 gamma-Carotene + 0.0001 (3Z)-Phycocyanobilin + 0.0001 (3Z)-Phycoerythrobilin + 0.4883 Zeaxanthin + 0.0001 delta-Carotene + 0.65195 Divinylchlorophyll a + 0.0001 epsilon-Carotene + 0.0001 7,8-Dihydro-beta-carotene => pigments biomass precursor in the cytoplasm. Pigment formation, no gene assigned.
- 0.37222 NAD+ + 0.0093056 NADH + 0.069792 NADPH + 0.023264 NADP+ + 0.034896 CoA + 0.046528 FAD + 0.046528 S-Adenosyl-L-methionine + 0.046528 Heme + 0.046528 Glutathione + 0.046528 Thiamin diphosphate + 0.0065139 Malonyl-CoA + 0.046528 Tetrahydrofolate + 0.14368 Biotin + 0.046528 5_10-Methylenetetrahydrofolate + 0.046528 Cobamide coenzyme + 0.046528 10-Formyltetrahydrofolate + 0.046528 Chorismate + 0.046528 Riboflavin + 1.4051 Spermidine + 0.046528 5-Methyltetrahydrofolate + 0.011532 di-trans_poly-cis-Undecaprenyl diphosphate + 0.05816 Acetyl_CoA => BioPool in the cytoplasm. Soluble Pool composition, no gene assigned.
- 34.99 ATP + 0.67517 L-Glutamate + 0.57844 Glycine + 0.54397 L-Alanine + 0.57844 L-Lysine + 0.39361 L-Aspartate + 0.51716 L-Arginine + 0.22506 L-Glutamine + 0.39456 L-Serine + 0.41373 L-Methionine + 0.053629 L-Tryptophan + 0.25666 L-Phenylalanine + 0.18005 L-Tyrosine + 0.6474 L-Leucine + 0.19153 L-Histidine + 0.39456 L-Proline + 0.13121 L-Asparagine + 0.53631 L-Valine + 0.40989 L-Threonine + 0.32178 L-Isoleucine + 0.13791 L-Cystine + 0.11644 L-Selenomethionine + 0.0011644 L-Selenocysteine => 34.99 ADP + 34.99 Orthophosphate + Protein biomass precursor in the cytoplasm. Protein Amino Acids Composition, encoded by COBRAProtein206 [PMM0539].
- 7.44 H2O + 7.44 ATP + 0.79 AMP + 0.61 CMP + 0.81 UMP + 0.89 GMP => 7.44 ADP + 7.44 Orthophosphate + RNA biomass precursor in the cytoplasm. RNA formation, no gene assigned.

Genes: COBRAProtein1, COBRAProtein39, COBRAProtein246, COBRAProtein342, COBRAProtein391, COBRAProtein537, COBRAProtein541, COBRAProtein128, COBRAProtein274, COBRAProtein341, COBRAProtein505, COBRAProtein528, COBRAProtein547, COBRAProtein206